"Glycan degradation, Chitin degradation I (archaea)" in an organism or community that the file does not name
Subsystem of iPfu, Genome-scale metabolic model of Pyrococcus furiosus Strain DSM 3638 (zhanglab/GEM-iPfu), a genome-scale metabolic model of an organism or community that the file does not name. It holds 5 reactions and 3 genes.

- 3 H2O + Chitin(n=4) -> 4 N-Acetyl-D-glucosamine (GlcNAc) in the cytosol. Chitinase (ChiA) (EC 3.2.1.14), encoded by PF1233. PMID 15136574.
- H2O + N-Acetyl-D-glucosamine (GlcNAc) <-> Acetate + D-Glucosamine in the cytosol. N-Acetyl-D-glucosamine amidohydrolase (EC 3.5.1.33), encoded by PF0354. PMID 15136574.
- H2O + Chitobiose <-> Acetate + N-Acetyl-beta-D-glucosaminyl-(1->4)-D-glucosamine in the cytosol. N,N-diacetylchitobiose acetylhydrolase (EC 3.5.1.105), encoded by PF0354. PMID 15136574.
- ADP + D-Glucosamine -> AMP + D-Glucosamine 6-phosphate in the cytosol. ADP-dependent glucosamine kinase (GLK) (EC 2.7.1.147), encoded by PF0312. PMID 12921536, 11856730, 15136574.
- H2O + Chitin(n=4) -> 2 Chitobiose in the cytosol. Glycanohydrolase (ChiA) (EC 3.2.1.14), encoded by PF1233. PMID 15136574.

Genes: PF0354, PF1233, PF0312